One subsystem of TBhypo680Balanced (celawson87/reverseEcology), a genome-scale metabolic model of an organism or community that the file does not name: 3 reactions and 1 gene.

reaction | equation | compartment | EC | gene rule | PMID
Undecaprenyl-diphospho-N-acetylmuramoyl-(N-acetylglucosamine)- | ATP + Undecaprenyl-diphospho-N-acetylmuramoyl--N-acetylglucosamine-L-ala-D-glu-meso-2-6-diaminopimeloyl-D-ala-D-ala + NH3 -> ADP + H+ + Phosphate + Undecaprenyl-diphospho-N-acetylmuramoyl-(N-acetylglucosamine)-L-alanyl-D-glutaminyl-meso-2,6-diaminopimeloyl-D-alanyl-D-alanine | cytoplasm | 6.3.1.2 | kb|g.234918.CDS.103 | -
Undecaprenyl-diphospho-N-acetylmuramoyl-(N-acetylglucosamine)- | ATP + NH3 + Undecaprenyl-diphospho-N-acetylmuramoyl-(N-acetylglucosamine)-L-alanyl-gamma-D-glutamyl-L-lysyl-D-alanyl-D-alanine -> ADP + H+ + Phosphate + Undecaprenyl-diphospho-N-acetylmuramoyl-(N-acetylglucosamine)-L-alanyl-D-isoglutaminyl-L-lysyl-D-alanyl-D-alanine | cytoplasm | 6.3.1.2 | kb|g.234918.CDS.103 | -
Undecaprenyl-diphospho-N-acetylmuramoyl-(N-acetylglucosamine)- | ATP + NH3 + Undecaprenyl-diphospho-N-acetylmuramoyl-(N-acetylglucosamine)-L-alanyl-D-glutamyl-L-lysyl-D-alanyl-D-alanine -> ADP + H+ + Phosphate + Undecaprenyl-diphospho-N-acetylmuramoyl-(N-acetylglucosamine)-L-alanyl-D-glutaminyl-L-lysyl-D-alanyl-D-alanine | cytoplasm | 6.3.1.2 | kb|g.234918.CDS.103 | -

Subsystem: Peptidoglycan Biosynthesis|Photorespiration (oxidative C2 cycle)|Glutamine synthetases|Peptidoglycan Biosynthesis 2|Glutamine, Glutamate, Aspartate and Asparagine Biosynthesis|Ammonia assimilation